Galactose metabolism in Saccharomyces cerevisiae S288C
Subsystem of The Consensus Genome-Scale Metabolic Model of Yeast (hongzhonglu/digital_cell_course), a genome-scale metabolic model of Saccharomyces cerevisiae S288C. It holds 5 reactions and 2 genes.

1. UTP-glucose-1-phosphate uridylyltransferase (r_1084), EC 2.7.7.9
   D-glucose 1-phosphate + H+ + UTP <-> diphosphate + UDP-D-glucose  (cytoplasm)
   Genes: YHL012W or UGP1 [YKL035W]
   Evidence: PMID 7588797
   Note: MetaNetX ID curated (PR #220)

2. ATP:D-tagatose 6-phosphotransferase (r_4393), EC 2.7.1.101
   ATP + D-tagatose -> ADP + H+ + D-tagatofuranose 6-phosphate  (cytoplasm)
   Note: added after the Biolog update (PR #149); seed:rxn02094;D-tagatose_C Source

3. D-tagatose 6-phosphate 4-epimerase (r_4394)
   D-tagatofuranose 6-phosphate <-> D-fructose 6-phosphate  (cytoplasm)
   Note: added after the Biolog update (PR #149); D-tagatose_C Source

4. a-galactosidase (stachyose) (r_4585), EC 3.2.1.22
   H2O + stachyose -> D-galactose + raffinose  (cytoplasm)
   Note: metabolites observed in metabolomics data (PR #156)

5. stachyose synthase (r_4586), EC 2.4.1.-
   sucrose + stachyose -> 2 raffinose  (cytoplasm)
   Note: metabolites observed in metabolomics data (PR #156)

Genes: YHL012W, UGP1